Pathway: Pinene, camphor and geraniol degradation - Synechococcus sp. CBW1002
KEGG pathway synz00907
Organism: Synechococcus sp. CBW1002 (Prokaryotes > Bacteria > Cyanobacteriota > Synechococcus)
Derived from the reference map by orthology, which does not show that the pathway is active here.
Only part of this genome's gene assignments is listed here.
Class: Metabolism > Metabolism of terpenoids and polyketides

Reactions:
  Geraniol => Geranial. Geraniol + NADP+ <=> Geranial + NADPH + H+ (R03581, EC 1.1.1.183). Catalysed by alcohol/geraniol dehydrogenase (NADP+): H8F24_11655.
  Nerol => cis-Citral. Nerol + NADP+ <=> cis-Citral + NADPH + H+ (R08083, EC 1.1.1.183). Catalysed by alcohol/geraniol dehydrogenase (NADP+): H8F24_11655.
